# Cardiolipin Biosynthesis CL(12:0/16:1(11Z)/16:1(9Z)/20:1(13Z)) (PW007315)

Organism: Saccharomyces cerevisiae S288C
Source: YMDB

## Reactions of these enzymes among the pathway's metabolites
1. PA(12:0/16:1(11Z)) + Hydrogen Ion + Cytidine triphosphate => Pyrophosphate + CDP-DG(12:0/16:1(11Z)); enzyme: Phosphatidate cytidylyltransferase (CDS1), Phosphatidate cytidylyltransferase, mitochondrial (TAM41)
2. CDP-DG(12:0/16:1(11Z)) + Glycerol 3-phosphate => PGP(16:0/16:0) + Hydrogen Ion + Cytidine monophosphate; enzyme: CDP-diacylglycerol--glycerol-3-phosphate 3-phosphatidyltransferase (PGS1)
3. PGP(16:0/16:0) + water => phosphate + PG(16:0/16:0); enzyme: Phosphatidylglycerophosphatase GEP4, mitochondrial (GEP4)
4. PG(16:0/16:0) + CDP-DG(16:1(9Z)/20:1(13Z)) => Cytidine monophosphate + Hydrogen Ion + CL(12:0/16:1(11Z)/16:1(9Z)/20:1(13Z)); enzyme: Cardiolipin synthase (CRD1)
5. CL(12:0/16:1(11Z)/16:1(9Z)/20:1(13Z)) => 1-MLCL(0:0/16:0/16:0/16:0); enzyme: Cld1p (N1P9W4)
6. 2-MLCL(16:0/16:0/16:0/0:0) => CL(12:0/16:1(11Z)/16:1(9Z)/20:1(13Z)); enzyme: Taz1p (N1NWI7)

## Proteins
Probable 1-acyl-sn-glycerol-3-phosphate acyltransferase (SLC1, YDL052C, P33333); Glycerol-3-phosphate O-acyltransferase 1 (GPT1, YBL011W, P32784); Glycerol-3-phosphate O-acyltransferase 2 (GPT2, YKR067W, P36148); Lysophospholipid acyltransferase (ALE1, YOR175C, Q08548); CDP-diacylglycerol--glycerol-3-phosphate 3-phosphatidyltransferase (PGS1, YCL004W, P25578); Phosphatidate cytidylyltransferase (CDS1, YBR029C, P38221); Cardiolipin synthase (CRD1, YDL142C, Q07560); Lipase 5 (TGL5, YOR081C, Q12043); Lipase 4 (TGL4, YKR089C, P36165); Phosphatidylglycerophosphatase GEP4, mitochondrial (GEP4, YHR100C, P38812); Taz1p (N1NWI7); Cld1p (N1P9W4); Mitochondrial distribution and morphology protein 35 (MDM35, YKL053C-A, O60200); Mitochondrial distribution and morphology protein 10 (MDM10, YAL010C, P18409); Maintenance of mitochondrial morphology protein 1 (MMM1, YLL006W, P41800); Mitochondrial distribution and morphology protein 34 (MDM34, YGL219C, P53083); Phosphatidate cytidylyltransferase, mitochondrial (TAM41, YGR046W, P53230); Protein UPS1, mitochondrial (UPS1, YLR193C, Q05776); Lysophosphatidic acid:oleoyl-CoA acyltransferase 1 (LOA1, YPR139C, Q06508); Mitochondrial distribution and morphology protein 12 (MDM12, YOL009C, Q92328)

## Metabolites
Coenzyme A; Glycerol 3-phosphate; Pyrophosphate; LPA(16:0/0:0); Cytidine triphosphate; Palmityl-CoA; Dihydroxyacetone phosphate; Cytidine monophosphate; NADPH; NADP; hexadec-2-enoyl-CoA; palmitoyl-CoA; hydron; water; phosphate; PA(16:0/16:1(9Z)); CL(12:0/16:1(11Z)/16:1(9Z)/20:1(13Z)); 1-MLCL(0:0/16:0/16:0/16:0); 2-MLCL(16:0/16:0/16:0/0:0); CDP-DG(12:0/16:1(11Z)); CDP-DG(16:1(9Z)/20:1(13Z)); PA(12:0/16:1(11Z)); PGP(16:0/16:0); PG(16:0/16:0); Glycerone phosphate